AGORA 1.03 Propionibacterium acnes KPA171202: Lysine metabolism
Organism: Propionibacterium acnes KPA171202
10 reactions and 6 genes.

reaction | equation | compartment | EC | gene rule | PMID
ACCOALYS2: Lysine biosynthesis AAA pathway 2/AcetylCoA to Lysine | N2-Acetyl-L-aminoadipyl-delta-phosphate + NADPH -> N2-Acetyl-L-aminoadipate semialdehyde + NADP+ + phosphate | cytosol | - | g.580.peg.1790 | -
DAPDA: N-acetyl-L,L-diaminopimelate deacetylase | H2O + N6-Acetyl-LL-2,6-diaminoheptanedioate <-> LL-2,6-Diaminoheptanedioate + acetate | cytosol | 3.5.1.47 | - | -
DAPE: diaminopimelate epimerase | LL-2,6-Diaminoheptanedioate <-> meso-2,6-Diaminoheptanedioate | cytosol | 5.1.1.7 | g.580.peg.323 | -
DAPDC: diaminopimelate decarboxylase | meso-2,6-Diaminoheptanedioate + H+ -> CO2 + L-lysinium(1+) | cytosol | 4.1.1.20 | g.580.peg.759 | -
DHDPS: dihydrodipicolinate synthase | L-Aspartate 4-semialdehyde + pyruvate -> 2,3-Dihydrodipicolinate + 2 H2O + H+ | cytosol | - | - | -
DHDPRyr: Dihydrodipicolinate reductase (NADPH), reversible | 2,3-Dihydrodipicolinate + H+ + NADPH <-> NADP+ + 2,3,4,5-Tetrahydrodipicolinate | cytosol | - | ((g.580.peg.833)) or ((g.580.peg.833)) | -
THDPS: tetrahydrodipicolinate succinylase | H2O + Succinyl-CoA + 2,3,4,5-Tetrahydrodipicolinate -> CoA + N-Succinyl-2-L-amino-6-oxoheptanedioate | cytosol | 2.3.1.117 | ((g.580.peg.2159)) or ((g.580.peg.2159)) | -
SDPTA: succinyldiaminopimelate transaminase | 2-Oxoglutarate + N-Succinyl-LL-2,6-diaminoheptanedioate <-> L-glutamate(1-) + N-Succinyl-2-L-amino-6-oxoheptanedioate | cytosol | 2.6.1.17 | - | -
L2A6ODs: L-2-Amino-6-oxopimelate conversion to 2,3,4,5-Tetrahydrodipicolinate (spontaneous) | L-2-Amino-6-oxopimelate -> H2O + H+ + 2,3,4,5-Tetrahydrodipicolinate | cytosol | - | unknown gene | -
SDPDS: succinyl-diaminopimelate desuccinylase | H2O + N-Succinyl-LL-2,6-diaminoheptanedioate -> LL-2,6-Diaminoheptanedioate + Succinate | cytosol | 3.5.1.18 | g.580.peg.2174 | -